iEC1364_W_p_coumarate (ivanmm25/FLYCOP_tools): Transport, Inner Membrane (part 1 of 2)
Organism: an organism or community that the file does not name
328 reactions and 248 genes.
The model file names no subsystems; reactions are grouped by the subsystem or pathway that their identifiers have in BiGG, VMH, KEGG or MetaCyc, so a group may be only a fragment of its pathway.

reaction | equation | compartment | EC | gene rule | PMID
2AGPE120tipp: 2-Acyl-sn-glycero-3-phosphoethanolamine (n-C12:0) transporter via facilitated diffusion (periplasm) | 2-Acyl-sn-glycero-3-phosphoethanolamine (n-C12:0) [periplasm] -> 2-Acyl-sn-glycero-3-phosphoethanolamine (n-C12:0) [cytosol] | several | - | ECW_m3078 | -
2AGPE140tipp: 2-Acyl-sn-glycero-3-phosphoethanolamine (n-C14:0) transporter via facilitated diffusion (periplasm) | 2-Acyl-sn-glycero-3-phosphoethanolamine (n-C14:0) [periplasm] -> 2-Acyl-sn-glycero-3-phosphoethanolamine (n-C14:0) [cytosol] | several | - | ECW_m3078 | -
2AGPE141tipp: 2-Acyl-sn-glycero-3-phosphoethanolamine (n-C14:1) transporter via facilitated diffusion (periplasm) | 2-Acyl-sn-glycero-3-phosphoethanolamine (n-C14:1) [periplasm] -> 2-Acyl-sn-glycero-3-phosphoethanolamine (n-C14:1) [cytosol] | several | - | ECW_m3078 | -
2AGPE160tipp: 2-Acyl-sn-glycero-3-phosphoethanolamine (n-C16:0) transporter via facilitated diffusion (periplasm) | 2-Acyl-sn-glycero-3-phosphoethanolamine (n-C16:0) [periplasm] -> 2-Acyl-sn-glycero-3-phosphoethanolamine (n-C16:0) [cytosol] | several | - | ECW_m3078 | -
2AGPE161tipp: 2-Acyl-sn-glycero-3-phosphoethanolamine (n-C16:1) transporter via facilitated diffusion (periplasm) | 2-Acyl-sn-glycero-3-phosphoethanolamine (n-C16:1) [periplasm] -> 2-Acyl-sn-glycero-3-phosphoethanolamine (n-C16:1) [cytosol] | several | - | ECW_m3078 | -
2AGPE180tipp: 2-Acyl-sn-glycero-3-phosphoethanolamine (n-C18:0) transporter via facilitated diffusion (periplasm) | 2-Acyl-sn-glycero-3-phosphoethanolamine (n-C18:0) [periplasm] -> 2-Acyl-sn-glycero-3-phosphoethanolamine (n-C18:0) [cytosol] | several | - | ECW_m3078 | -
2AGPE181tipp: 2-Acyl-sn-glycero-3-phosphoethanolamine (n-C18:1) transporter via facilitated diffusion (periplasm) | 2-Acyl-sn-glycero-3-phosphoethanolamine (n-C18:1) [periplasm] -> 2-Acyl-sn-glycero-3-phosphoethanolamine (n-C18:1) [cytosol] | several | - | ECW_m3078 | -
12DGR120tipp: 1,2 diacylglycerol transport via flipping (periplasm to cytoplasm, n-C12:0) | 1,2-Diacyl-sn-glycerol (didodecanoyl, n-C12:0) [periplasm] -> 1,2-Diacyl-sn-glycerol (didodecanoyl, n-C12:0) [cytosol] | several | - | - | -
12DGR140tipp: 1,2 diacylglycerol transport via flipping (periplasm to cytoplasm, n-C14:0) | 1,2-Diacyl-sn-glycerol (ditetradecanoyl, n-C14:0) [periplasm] -> 1,2-Diacyl-sn-glycerol (ditetradecanoyl, n-C14:0) [cytosol] | several | - | - | -
12DGR141tipp: 1,2 diacylglycerol transport via flipping (periplasm to cytoplasm, n-C14:1) | 1,2-Diacyl-sn-glycerol (ditetradec-7-enoyl, n-C14:1) [periplasm] -> 1,2-Diacyl-sn-glycerol (ditetradec-7-enoyl, n-C14:1) [cytosol] | several | - | - | -
12DGR160tipp: 1,2 diacylglycerol transport via flipping (periplasm to cytoplasm, n-C16:0) | 1,2-Diacyl-sn-glycerol (dihexadecanoyl, n-C16:0) [periplasm] -> 1,2-Diacyl-sn-glycerol (dihexadecanoyl, n-C16:0) [cytosol] | several | - | - | -
12DGR161tipp: 1,2 diacylglycerol transport via flipping (periplasm to cytoplasm, n-C16:1) | 1,2-Diacyl-sn-glycerol (dihexadec-9-enoyl, n-C16:1) [periplasm] -> 1,2-Diacyl-sn-glycerol (dihexadec-9-enoyl, n-C16:1) [cytosol] | several | - | - | -
12DGR180tipp: 1,2 diacylglycerol transport via flipping (periplasm to cytoplasm, n-C18:0) | 1,2-Diacyl-sn-glycerol (dioctadecanoyl, n-C18:0) [periplasm] -> 1,2-Diacyl-sn-glycerol (dioctadecanoyl, n-C18:0) [cytosol] | several | - | - | -
12DGR181tipp: 1,2 diacylglycerol transport via flipping (periplasm to cytoplasm, n-C18:1) | 1,2-Diacyl-sn-glycerol (dioctadec-11-enoyl, n-C18:1) [periplasm] -> 1,2-Diacyl-sn-glycerol (dioctadec-11-enoyl, n-C18:1) [cytosol] | several | - | - | -
12PPDRtpp: (R)-Propane-1,2-diol facilitated transport (periplasm) | (R)-Propane-1,2-diol [periplasm] <-> (R)-Propane-1,2-diol [cytosol] | several | - | - | -
12PPDStpp: (S)-Propane-1,2-diol facilitated transport (periplasm) | (S)-Propane-1,2-diol [periplasm] <-> (S)-Propane-1,2-diol [cytosol] | several | - | - | -
2AGPG120tipp: 2-Acyl-sn-glycero-3-phosphoglycerol (n-C12:0) transporter via facilitated diffusion (periplasm) | 2-Acyl-sn-glycero-3-phosphoglycerol (n-C12:0) [periplasm] -> 2-Acyl-sn-glycero-3-phosphoglycerol (n-C12:0) [cytosol] | several | - | ECW_m3078 | -
14GLUCANabcpp: 1,4-alpha-D-glucan transport via ABC system (periplasm) | H2O [cytosol] + ATP [cytosol] + 1,4-alpha-D-glucan [periplasm] -> ADP [cytosol] + Phosphate [cytosol] + H+ [cytosol] + 1,4-alpha-D-glucan [cytosol] | several | - | ECW_m4397 and ECW_m4396 and ECW_m4395 and ECW_m4399 | -
2AGPG140tipp: 2-Acyl-sn-glycero-3-phosphoglycerol (n-C14:0) transporter via facilitated diffusion (periplasm) | 2-Acyl-sn-glycero-3-phosphoglycerol (n-C14:0) [periplasm] -> 2-Acyl-sn-glycero-3-phosphoglycerol (n-C14:0) [cytosol] | several | - | ECW_m3078 | -
2AGPG141tipp: 2-Acyl-sn-glycero-3-phosphoglycerol (n-C14:1) transporter via facilitated diffusion (periplasm) | 2-Acyl-sn-glycero-3-phosphoglycerol (n-C14:1) [periplasm] -> 2-Acyl-sn-glycero-3-phosphoglycerol (n-C14:1) [cytosol] | several | - | ECW_m3078 | -
23DAPPAt2pp: 2,3-diaminopropionate transport in via proton symport | 2,3-diaminopropionate [periplasm] + H+ [periplasm] -> H+ [cytosol] + 2,3-diaminopropionate [cytosol] | several | - | - | -
2AGPG160tipp: 2-Acyl-sn-glycero-3-phosphoglycerol (n-C16:0) transporter via facilitated diffusion (periplasm) | 2-Acyl-sn-glycero-3-phosphoglycerol (n-C16:0) [periplasm] -> 2-Acyl-sn-glycero-3-phosphoglycerol (n-C16:0) [cytosol] | several | - | ECW_m3078 | -
2AGPG161tipp: 2-Acyl-sn-glycero-3-phosphoglycerol (n-C16:1) transporter via facilitated diffusion (periplasm) | 2-Acyl-sn-glycero-3-phosphoglycerol (n-C16:1) [periplasm] -> 2-Acyl-sn-glycero-3-phosphoglycerol (n-C16:1) [cytosol] | several | - | ECW_m3078 | -
2AGPG180tipp: 2-Acyl-sn-glycero-3-phosphoglycerol (n-C18:0) transporter via facilitated diffusion (periplasm) | 2-Acyl-sn-glycero-3-phosphoglycerol (n-C18:0) [periplasm] -> 2-Acyl-sn-glycero-3-phosphoglycerol (n-C18:0) [cytosol] | several | - | ECW_m3078 | -
2AGPA120tipp: 2-Acyl-sn-glycero-3-phosphatidate (n-C12:0) transporter via facilitated diffusion (periplasm) | 2-dodecanoyl-sn-glycerol 3-phosphate [periplasm] -> 2-dodecanoyl-sn-glycerol 3-phosphate [cytosol] | several | - | ECW_m3078 | -
2AGPA140tipp: 2-Acyl-sn-glycero-3-phosphatidate (n-C14:0) transporter via facilitated diffusion (periplasm) | 2-tetradecanoyl-sn-glycerol 3-phosphate [periplasm] -> 2-tetradecanoyl-sn-glycerol 3-phosphate [cytosol] | several | - | ECW_m3078 | -
2AGPG181tipp: 2-Acyl-sn-glycero-3-phosphoglycerol (n-C18:1) transporter via facilitated diffusion (periplasm) | 2-Acyl-sn-glycero-3-phosphoglycerol (n-C18:1) [periplasm] -> 2-Acyl-sn-glycero-3-phosphoglycerol (n-C18:1) [cytosol] | several | - | ECW_m3078 | -
2AGPA141tipp: 2-Acyl-sn-glycero-3-phosphatidate (n-C14:1) transporter via facilitated diffusion (periplasm) | 2-tetradec-7-enoyl-sn-glycerol 3-phosphate [periplasm] -> 2-tetradec-7-enoyl-sn-glycerol 3-phosphate [cytosol] | several | - | ECW_m3078 | -
2AGPA160tipp: 2-Acyl-sn-glycero-3-phosphatidate (n-C16:0) transporter via facilitated diffusion (periplasm) | 2-hexadecanoyl-sn-glycerol 3-phosphate [periplasm] -> 2-hexadecanoyl-sn-glycerol 3-phosphate [cytosol] | several | - | ECW_m3078 | -
2AGPA161tipp: 2-Acyl-sn-glycero-3-phosphatidate (n-C16:1) transporter via facilitated diffusion (periplasm) | 2-hexadec-9-enoyl-sn-glycerol 3-phosphate [periplasm] -> 2-hexadec-9-enoyl-sn-glycerol 3-phosphate [cytosol] | several | - | ECW_m3078 | -
2AGPA180tipp: 2-Acyl-sn-glycero-3-phosphatidate (n-C18:0) transporter via facilitated diffusion (periplasm) | 2-octadecanoyl-sn-glycerol 3-phosphate [periplasm] -> 2-octadecanoyl-sn-glycerol 3-phosphate [cytosol] | several | - | ECW_m3078 | -
2AGPA181tipp: 2-Acyl-sn-glycero-3-phosphatidate (n-C18:1) transporter via facilitated diffusion (periplasm) | 2-octadec-11-enoyl-sn-glycerol 3-phosphate [periplasm] -> 2-octadec-11-enoyl-sn-glycerol 3-phosphate [cytosol] | several | - | ECW_m3078 | -
ACGAptspp: N-Acetyl-D-glucosamine transport via PEP:Pyr PTS  (periplasm) | N-Acetyl-D-glucosamine [periplasm] + Phosphoenolpyruvate [cytosol] -> N-Acetyl-D-glucosamine 6-phosphate [cytosol] + Pyruvate [cytosol] | several | - | (ECW_m2646 and ECW_m1209 and ECW_m2644 and ECW_m2645) or (ECW_m0730 and ECW_m2644 and ECW_m2645) | -
PYRt2rpp: Pyruvate reversible transport via proton symport (periplasm) | H+ [periplasm] + Pyruvate [periplasm] <-> H+ [cytosol] + Pyruvate [cytosol] | several | - | - | -
5DGLCNt2rpp: 5-Dehydro-D-gluconate transport via proton symport, reversible (periplasm) | H+ [periplasm] + 5-Dehydro-D-gluconate [periplasm] <-> H+ [cytosol] + 5-Dehydro-D-gluconate [cytosol] | several | - | ECW_m4625 | -
5MTRtpp: 5-Methylthio-D-ribose transport via proton symport (periplasm) | H+ [cytosol] + 5-Methylthio-D-ribose [cytosol] -> H+ [periplasm] + 5-Methylthio-D-ribose [periplasm] | several | - | - | -
ACMANAptspp: N-acetyl-D-mannosamine transport via PTS  (periplasm) | Phosphoenolpyruvate [cytosol] + N-Acetyl-D-mannosamine [periplasm] -> Pyruvate [cytosol] + N-Acetyl-D-mannosamine 6-phosphate [cytosol] | several | - | ECW_m1987 and ECW_m1988 and ECW_m1989 and ECW_m2644 and ECW_m2645 | -
ACMUMptspp: N-acetylmuramate transport via PEP:Pyr PTS (periplasm) | Phosphoenolpyruvate [cytosol] + N-Acetylmuramate [periplasm] -> Pyruvate [cytosol] + N-acetylmuramate 6-phosphate [cytosol] | several | - | ECW_m2646 and ECW_m2657 and ECW_m2644 and ECW_m2645 | -
ACNAMt2pp: N-acetylneuraminate proton symport (periplasm) | H+ [periplasm] + N-Acetylneuraminate [periplasm] -> H+ [cytosol] + N-Acetylneuraminate [cytosol] | several | - | ECW_m3491 | -
ACALDtpp: Acetaldehyde reversible transport (periplasm) | Acetaldehyde [periplasm] <-> Acetaldehyde [cytosol] | several | - | none (spontaneous) | -
ACSERtpp: O-Acetyl-L-serine export via facilitated transport | O-Acetyl-L-serine [cytosol] -> O-Acetyl-L-serine [periplasm] | several | - | ECW_m2807 or ECW_m1668 | -
ACt2rpp: Acetate reversible transport via proton symport (periplasm) | H+ [periplasm] + Acetate [periplasm] <-> H+ [cytosol] + Acetate [cytosol] | several | - | - | -
ACt4pp: Na+/Acetate symport (periplasm) | Acetate [periplasm] + Sodium [periplasm] -> Acetate [cytosol] + Sodium [cytosol] | several | - | ECW_m4433 | -
ADOCBLabcpp: Adenosylcobalamin transport via ABC system (periplasm) | H2O [cytosol] + ATP [cytosol] + Adenosylcobalamin [periplasm] -> ADP [cytosol] + Phosphate [cytosol] + H+ [cytosol] + Adenosylcobalamin [cytosol] | several | - | ECW_m1880 and ECW_m1878 and ECW_m0155 | -
ADEt2rpp: Adenine transport via proton symport (reversible) (periplasm) | H+ [periplasm] + Adenine [periplasm] <-> H+ [cytosol] + Adenine [cytosol] | several | - | ECW_m3931 or ECW_m4013 | -
ADNt2pp: Adenosine transport in via proton symport (periplasm) | H+ [periplasm] + Adenosine [periplasm] -> H+ [cytosol] + Adenosine [cytosol] | several | - | ECW_m3222 or ECW_m2625 | -
AKGt2rpp: 2-oxoglutarate reversible transport via symport (periplasm) | H+ [periplasm] + 2-Oxoglutarate [periplasm] <-> H+ [cytosol] + 2-Oxoglutarate [cytosol] | several | - | ECW_m2816 | -
ALAALAabcpp: D-alanyl-D-alanine (DalaDala) transport via ABC system (periplasm) | H2O [cytosol] + ATP [cytosol] + D-Alanyl-D-alanine [periplasm] -> ADP [cytosol] + Phosphate [cytosol] + H+ [cytosol] + D-Alanyl-D-alanine [cytosol] | several | - | (ECW_m1615 and ECW_m1614 and ECW_m1613 and ECW_m1612 and ECW_m1611) or (ECW_m3810 and ECW_m3809 and ECW_m3808 and ECW_m3807 and ECW_m3806) | -
3HPPtpp: 3-hydroxypropionate transport via proton symport (periplasm) | H+ [cytosol] + 3-Hydroxypropanoate [cytosol] -> H+ [periplasm] + 3-Hydroxypropanoate [periplasm] | several | - | - | -
ALAabcpp: L-alanine transport via ABC system (periplasm) | H2O [cytosol] + ATP [cytosol] + L-Alanine [periplasm] -> ADP [cytosol] + Phosphate [cytosol] + H+ [cytosol] + L-Alanine [cytosol] | several | - | ECW_m3713 and ECW_m3714 and ECW_m3716 and ECW_m3721 and ECW_m3715 | -
ALAt2pp_copy2: L-alanine transport in via proton symport (periplasm) | H+ [periplasm] + L-Alanine [periplasm] <-> H+ [cytosol] + L-Alanine [cytosol] | several | - | - | -
ALAt2pp_copy1: L-alanine transport in via proton symport (periplasm) | H+ [periplasm] + L-Alanine [periplasm] -> H+ [cytosol] + L-Alanine [cytosol] | several | - | ECW_m4572 | -
ALAt4pp: L-alanine transport in via sodium symport (periplasm) | L-Alanine [periplasm] + Sodium [periplasm] -> L-Alanine [cytosol] + Sodium [cytosol] | several | - | ECW_m0008 | -
ALLTNt2rpp: Allantoin transport in via proton symport (periplasm) | H+ [periplasm] + Allantoin [periplasm] <-> H+ [cytosol] + Allantoin [cytosol] | several | - | ECW_m0582 | -
ARBTNabcpp: Aerobactin transport via ABC system (periplasm) | H2O [cytosol] + ATP [cytosol] + Aerobactin [periplasm] -> ADP [cytosol] + Phosphate [cytosol] + H+ [cytosol] + Aerobactin [cytosol] | several | - | ECW_m0150 and ECW_m0148 and ECW_m0149 | -
CYSDabcpp: D-cysteine uptake via ABC system (periplasm) | H2O [cytosol] + ATP [cytosol] + D-Cysteine [periplasm] -> ADP [cytosol] + Phosphate [cytosol] + H+ [cytosol] + D-Cysteine [cytosol] | several | - | - | -
ARBTptspp: Arbutin transport via PEP:Pyr PTS (periplasm) | Phosphoenolpyruvate [cytosol] + Arbutin [periplasm] -> Pyruvate [cytosol] + Arbutin 6-phosphate [cytosol] | several | - | (ECW_m4021 and ECW_m2644 and ECW_m2645) or (ECW_m2914 and ECW_m2644 and ECW_m2645) | -
ASCBptspp: L-ascorbate transport via PEP:Pyr PTS (periplasm) | Phosphoenolpyruvate [cytosol] + L-Ascorbate [periplasm] -> Pyruvate [cytosol] + L-ascorbate-6-phosphate [cytosol] | several | - | ECW_m2644 and ECW_m2645 and ECW_m4557 and ECW_m4556 and ECW_m4555 | -
ASNabcpp: L-asparagine transport via ABC system (periplasm) | H2O [cytosol] + ATP [cytosol] + L-Asparagine [periplasm] -> ADP [cytosol] + Phosphate [cytosol] + L-Asparagine [cytosol] + H+ [cytosol] | several | - | - | -
ASNt2rpp: L-asparagine reversible transport via proton symport (periplasm) | H+ [periplasm] + L-Asparagine [periplasm] <-> L-Asparagine [cytosol] + H+ [cytosol] | several | - | ECW_m1581 | -
ASO3t8pp: Arsenite efflux via ATP hydrolysis (periplasm) | H2O [cytosol] + ATP [cytosol] + Arsenite [cytosol] -> ADP [cytosol] + Phosphate [cytosol] + H+ [cytosol] + Arsenite [periplasm] | several | 3.6.3.16 | ECW_m3762 | -
FUCtpp: L-fucose transport via proton symport (periplasm) | H+ [periplasm] + L-Fucose [periplasm] <-> H+ [cytosol] + L-Fucose [cytosol] | several | - | ECW_m3011 | -
ASPabcpp: L-aspartate transport via ABC system (periplasm) | H2O [cytosol] + ATP [cytosol] + L-Aspartate [periplasm] -> ADP [cytosol] + L-Aspartate [cytosol] + Phosphate [cytosol] + H+ [cytosol] | several | 3.6.3.21 | ECW_m0710 and ECW_m0708 and ECW_m0707 and ECW_m0706 | -
ASPt2pp_copy2: L-aspartate transport in via proton symport (periplasm) | H+ [periplasm] + L-Aspartate [periplasm] <-> L-Aspartate [cytosol] + H+ [cytosol] | several | - | - | -
ASPt2_2pp: Aspartate transport via proton symport (2 H) (periplasm) | 2 H+ [periplasm] + L-Aspartate [periplasm] -> L-Aspartate [cytosol] + 2 H+ [cytosol] | several | - | ECW_m3791 | -
ASPt2_3pp: L-asparate transport via proton symport (3 H) (periplasm) | 3 H+ [periplasm] + L-Aspartate [periplasm] -> L-Aspartate [cytosol] + 3 H+ [cytosol] | several | - | ECW_m4499 or ECW_m4483 | -
ASPt2pp_copy1: L-aspartate transport in via proton symport (periplasm) | H+ [periplasm] + L-Aspartate [periplasm] -> L-Aspartate [cytosol] + H+ [cytosol] | several | - | ECW_m4443 | -
CBIuabcpp: Cobinamide transport via ABC system (uptake, periplasm) | H2O [cytosol] + ATP [cytosol] + Cobinamide [periplasm] -> ADP [cytosol] + Phosphate [cytosol] + H+ [cytosol] + Cobinamide [cytosol] | several | 3.6.3.33 | ECW_m1880 and ECW_m1878 and ECW_m0155 | -
CBL1abcpp: Cob(1)alamin transport via ABC system (periplasm) | H2O [cytosol] + ATP [cytosol] + Cob(I)alamin [periplasm] -> ADP [cytosol] + Phosphate [cytosol] + H+ [cytosol] + Cob(I)alamin [cytosol] | several | 3.6.3.33 | ECW_m1880 and ECW_m1878 and ECW_m0155 | -
BALAt2pp: Beta-alanine transport in via proton symport (periplasm) | H+ [periplasm] + Beta-Alanine [periplasm] -> H+ [cytosol] + Beta-Alanine [cytosol] | several | - | ECW_m4572 | -
BTNt2ipp: Biotin transport via proton symport (periplasm) | H+ [periplasm] + Biotin [periplasm] -> Biotin [cytosol] + H+ [cytosol] | several | - | - | -
CO2tpp: CO2 transporter via diffusion (periplasm) | CO2 [periplasm] <-> CO2 [cytosol] | several | - | none (spontaneous) | -
BUTSO3abcpp: Butanesulfonate transport via ABC system (periplasm) | H2O [cytosol] + ATP [cytosol] + Butanesulfonate [periplasm] -> ADP [cytosol] + Phosphate [cytosol] + H+ [cytosol] + Butanesulfonate [cytosol] | several | - | (ECW_m1046 and ECW_m1043 and ECW_m1044) or (ECW_m0439 and ECW_m0440 and ECW_m0441) | -
CGLYabcpp: L-Cysteinylglycine (Cys-Gly) transport via ABC system (periplasm) | H2O [cytosol] + ATP [cytosol] + Cys Gly [periplasm] -> ADP [cytosol] + Phosphate [cytosol] + H+ [cytosol] + Cys Gly [cytosol] | several | - | ECW_m3810 and ECW_m3809 and ECW_m3808 and ECW_m3807 and ECW_m3806 | -
CHLabcpp: Choline transport via ABC system (periplasm) | H2O [cytosol] + ATP [cytosol] + Choline [periplasm] -> ADP [cytosol] + Phosphate [cytosol] + H+ [cytosol] + Choline [cytosol] | several | - | ECW_m2330 and ECW_m2331 and ECW_m2332 and ECW_m2333 | -
CHLt2pp: Choline transport via proton symport (periplasm) | H+ [periplasm] + Choline [periplasm] -> H+ [cytosol] + Choline [cytosol] | several | - | ECW_m0388 or ECW_m1970 | -
CHTBSptspp: Chitobiose transport via PEP:Pyr PTS (periplasm) | Phosphoenolpyruvate [cytosol] + N,N'-diacetylchitobiose [periplasm] -> Pyruvate [cytosol] + Diacetylchitobiose-6-phosphate [cytosol] | several | - | ECW_m2645 | -
CYTDt2pp: Cytidine transport in via proton symport (periplasm) | H+ [periplasm] + Cytidine [periplasm] -> H+ [cytosol] + Cytidine [cytosol] | several | - | ECW_m2625 or ECW_m3222 | -
D_LACt2pp: D-lactate transport via proton symport (periplasm) | H+ [periplasm] + D-Lactate [periplasm] <-> H+ [cytosol] + D-Lactate [cytosol] | several | - | ECW_m3882 or ECW_m3240 | -
DADNt2pp: Deoxyadenosine transport in via proton symport (periplasm) | H+ [periplasm] + Deoxyadenosine [periplasm] -> H+ [cytosol] + Deoxyadenosine [cytosol] | several | - | ECW_m3222 or ECW_m2625 | -
DALAt2pp: D-alanine transport in via proton symport (periplasm) | H+ [periplasm] + D-Alanine [periplasm] -> H+ [cytosol] + D-Alanine [cytosol] | several | - | ECW_m4572 | -
DHAtpp: Dihydroxyacetone transport via facilitated diffusion (periplasm) | Dihydroxyacetone [periplasm] <-> Dihydroxyacetone [cytosol] | several | - | - | -
DAPabcpp: M-diaminopimelic acid ABC transport (periplasm) | H2O [cytosol] + ATP [cytosol] + Meso-2,6-Diaminoheptanedioate [periplasm] -> ADP [cytosol] + Phosphate [cytosol] + H+ [cytosol] + Meso-2,6-Diaminoheptanedioate [cytosol] | several | - | - | -
CPGNabcpp: Coprogen transport via ABC system (periplasm) | H2O [cytosol] + ATP [cytosol] + Coprogen [periplasm] -> ADP [cytosol] + Phosphate [cytosol] + H+ [cytosol] + Coprogen [cytosol] | several | - | ECW_m0150 and ECW_m0148 and ECW_m0149 | -
DCYTt2pp: Deoxycytidine transport in via proton symport (periplasm) | H+ [periplasm] + Deoxycytidine [periplasm] -> H+ [cytosol] + Deoxycytidine [cytosol] | several | - | ECW_m2625 or ECW_m3222 | -
DDGLCNt2rpp: 2-dehydro-3-deoxy-D-gluconate transport via proton symport, reversible (periplasm) | H+ [periplasm] + 2-Dehydro-3-deoxy-D-gluconate [periplasm] <-> H+ [cytosol] + 2-Dehydro-3-deoxy-D-gluconate [cytosol] | several | - | ECW_m4218 | -
DINSt2pp: Deoxyinosine transport in via proton symport (periplasm) | H+ [periplasm] + Deoxyinosine [periplasm] -> H+ [cytosol] + Deoxyinosine [cytosol] | several | - | ECW_m3222 | -
DGSNt2pp: Deoxyguanosine transport in via proton symport (periplasm) | H+ [periplasm] + Deoxyguanosine [periplasm] -> H+ [cytosol] + Deoxyguanosine [cytosol] | several | - | ECW_m3222 | -
DMSOtpp: Dimethyl sulfoxide transport via diffusion (periplasm) | Dimethyl sulfoxide [periplasm] <-> Dimethyl sulfoxide [cytosol] | several | - | none (spontaneous) | -
DURIt2pp: Deoxyuridine transport in via proton symport (periplasm) | H+ [periplasm] + Deoxyuridine [periplasm] -> H+ [cytosol] + Deoxyuridine [cytosol] | several | - | ECW_m3222 or ECW_m2625 | -
DSERt2pp: D-serine transport in via proton symport (periplasm) | H+ [periplasm] + D-Serine [periplasm] -> H+ [cytosol] + D-Serine [cytosol] | several | - | ECW_m4572 | -
CRNabcpp: L-carnitine transport via ABC system (periplasm) | H2O [cytosol] + ATP [cytosol] + L-Carnitine [periplasm] -> ADP [cytosol] + Phosphate [cytosol] + H+ [cytosol] + L-Carnitine [cytosol] | several | - | ECW_m2874 and ECW_m2875 and ECW_m2876 | -
CRNt2rpp: L-carnitine outward transport (H+ antiport) | H+ [periplasm] + L-Carnitine [periplasm] <-> H+ [cytosol] + L-Carnitine [cytosol] | several | - | ECW_m4471 | -
ETOHtrpp: Ethanol reversible transport via diffusion (periplasm) | Ethanol [periplasm] <-> Ethanol [cytosol] | several | - | none (spontaneous) | -
CRNt7pp: Carnitine/butyrobetaine antiporter (periplasm) | Gamma-butyrobetaine [cytosol] + L-Carnitine [periplasm] -> L-Carnitine [cytosol] + Gamma-butyrobetaine [periplasm] | several | - | ECW_m0040 | -
F6Pt6_2pp: Fructose-6-phosphate transport via phosphate antiport (periplasm) | 2 Phosphate [cytosol] + D-Fructose 6-phosphate [periplasm] -> 2 Phosphate [periplasm] + D-Fructose 6-phosphate [cytosol] | several | - | ECW_m3964 | -
CSNt2pp: Cytosine transport in via proton symport (periplasm) | H+ [periplasm] + Cytosine [periplasm] -> H+ [cytosol] + Cytosine [cytosol] | several | - | ECW_m0414 | -
CTBTabcpp: Crotonobetaine transport via ABC system (periplasm) | H2O [cytosol] + ATP [cytosol] + Crotonobetaine [periplasm] -> ADP [cytosol] + Phosphate [cytosol] + H+ [cytosol] + Crotonobetaine [cytosol] | several | - | ECW_m2874 and ECW_m2875 and ECW_m2876 | -
CTBTt2rpp: Cronobetaine outward transport (H+ antiport) | H+ [periplasm] + Crotonobetaine [periplasm] <-> H+ [cytosol] + Crotonobetaine [cytosol] | several | - | ECW_m4471 | -
ETHAt2pp: Ethanolamine transport in via proton symport | H+ [periplasm] + Ethanolamine [periplasm] -> H+ [cytosol] + Ethanolamine [cytosol] | several | - | - | -
FALDtpp: Formaldehyde transport via diffusion (periplasm) | Formaldehyde [periplasm] <-> Formaldehyde [cytosol] | several | - | none (spontaneous) | -
ETHSO3abcpp: Ethanesulfonate transport via ABC system (periplasm) | H2O [cytosol] + ATP [cytosol] + Ethanesulfonate [periplasm] -> ADP [cytosol] + Phosphate [cytosol] + H+ [cytosol] + Ethanesulfonate [cytosol] | several | - | ECW_m1046 and ECW_m1043 and ECW_m1044 | -
FEENTERtpp: Enterochelin transport (secretion) | Enterochelin [cytosol] + H+ [periplasm] -> H+ [cytosol] + Enterochelin [periplasm] | several | - | ECW_m0646 | -
FUMt2_2pp: Fumarate transport via proton symport (2 H) (periplasm) | 2 H+ [periplasm] + Fumarate [periplasm] -> 2 H+ [cytosol] + Fumarate [cytosol] | several | - | ECW_m3791 | -
FUMt2_3pp: Fumarate transport via proton symport (3 H) (periplasm) | 3 H+ [periplasm] + Fumarate [periplasm] -> 3 H+ [cytosol] + Fumarate [cytosol] | several | - | ECW_m4499 or ECW_m4483 or ECW_m0676 | -
G3PCabcpp: Sn-glycerol-3-phosphocholine transport via ABC system (periplasm) | H2O [cytosol] + ATP [cytosol] + Sn-Glycero-3-phosphocholine [periplasm] -> ADP [cytosol] + Phosphate [cytosol] + H+ [cytosol] + Sn-Glycero-3-phosphocholine [cytosol] | several | - | ECW_m3711 and ECW_m3712 and ECW_m3709 and ECW_m3710 | -
G3PEabcpp: Sn-glycerol-3-phosphoethanolamine transport via ABC system (periplasm) | H2O [cytosol] + ATP [cytosol] + Sn-Glycero-3-phosphoethanolamine [periplasm] -> ADP [cytosol] + Phosphate [cytosol] + H+ [cytosol] + Sn-Glycero-3-phosphoethanolamine [cytosol] | several | - | ECW_m3711 and ECW_m3712 and ECW_m3709 and ECW_m3710 | -
CYNTt2pp: Cyanate transport via proton symport (periplasm) | H+ [periplasm] + Cyanate [periplasm] -> H+ [cytosol] + Cyanate [cytosol] | several | - | ECW_m0419 | -
G3PGabcpp: Sn-glycerol-3-phosphoglycerol transport via ABC system (periplasm) | H2O [cytosol] + ATP [cytosol] + Glycerophosphoglycerol [periplasm] -> ADP [cytosol] + Phosphate [cytosol] + H+ [cytosol] + Glycerophosphoglycerol [cytosol] | several | - | ECW_m3711 and ECW_m3712 and ECW_m3709 and ECW_m3710 | -
FRULYSt2pp: Fructoselysine transport via proton symport (periplasm) | H+ [periplasm] + Fructoselysine [periplasm] -> H+ [cytosol] + Fructoselysine [cytosol] | several | - | ECW_m3626 | -
FRUURt2rpp: D-fructuronate transport via proton symport, reversible (periplasm) | H+ [periplasm] + D-Fructuronate [periplasm] <-> H+ [cytosol] + D-Fructuronate [cytosol] | several | - | ECW_m4678 | -
FRUpts2pp: Fructose transport via PEP:Pyr PTS (f6p generating) (periplasm) | Phosphoenolpyruvate [cytosol] + D-Fructose [periplasm] -> Pyruvate [cytosol] + D-Fructose 6-phosphate [cytosol] | several | - | ECW_m1987 and ECW_m1988 and ECW_m1989 and ECW_m2644 and ECW_m2645 | -
G3PIabcpp: Sn-glycerol-3-phosphoethanolamine transport via ABC system (periplasm) | H2O [cytosol] + ATP [cytosol] + Sn-Glycero-3-phospho-1-inositol [periplasm] -> ADP [cytosol] + Phosphate [cytosol] + H+ [cytosol] + Sn-Glycero-3-phospho-1-inositol [cytosol] | several | - | ECW_m3711 and ECW_m3712 and ECW_m3709 and ECW_m3710 | -
G3PSabcpp: Sn-glycerol-3-phosphoserine transport via ABC system (periplasm) | H2O [cytosol] + ATP [cytosol] + Glycerophosphoserine [periplasm] -> ADP [cytosol] + Phosphate [cytosol] + H+ [cytosol] + Glycerophosphoserine [cytosol] | several | - | ECW_m3711 and ECW_m3712 and ECW_m3709 and ECW_m3710 | -
FRUptspp: D-fructose transport via PEP:Pyr PTS (periplasm) | Phosphoenolpyruvate [cytosol] + D-Fructose [periplasm] -> Pyruvate [cytosol] + D-Fructose 1-phosphate [cytosol] | several | - | ECW_m2368 and ECW_m2370 and ECW_m2644 and ECW_m2645 | -
G6Pt6_2pp: Glucose-6-phosphate transport via phosphate antiport (periplasm) | 2 Phosphate [cytosol] + D-Glucose 6-phosphate [periplasm] -> 2 Phosphate [periplasm] + D-Glucose 6-phosphate [cytosol] | several | - | ECW_m3964 | -
GALURt2rpp: D-galacturonate transport via proton symport, reversible (periplasm) | H+ [periplasm] + D-Galacturonate [periplasm] <-> H+ [cytosol] + D-Galacturonate [cytosol] | several | - | ECW_m3360 | -
GALabcpp: D-galactose transport via ABC system (periplasm) | H2O [cytosol] + ATP [cytosol] + D-Galactose [periplasm] -> ADP [cytosol] + Phosphate [cytosol] + H+ [cytosol] + D-Galactose [cytosol] | several | 3.6.3.17 | (ECW_m2350 and ECW_m2351 and ECW_m2349) or (ECW_m4592 and ECW_m4589 and ECW_m4590 and ECW_m4591) | -
GALt2pp: D-galactose transport in via proton symport (periplasm) | H+ [periplasm] + D-Galactose [periplasm] -> H+ [cytosol] + D-Galactose [cytosol] | several | - | ECW_m3201 | -
GAM6Pt6_2pp: D-Glucosamine 6-phosphate transport via phosphate antiport (periplasm) | 2 Phosphate [cytosol] + D-Glucosamine 6-phosphate [periplasm] -> 2 Phosphate [periplasm] + D-Glucosamine 6-phosphate [cytosol] | several | - | ECW_m3964 | -
GAMptspp: D-glucosamine transport via PEP:Pyr PTS (periplasm) | Phosphoenolpyruvate [cytosol] + D-Glucosamine [periplasm] -> Pyruvate [cytosol] + D-Glucosamine 6-phosphate [cytosol] | several | - | ECW_m1987 and ECW_m1988 and ECW_m1989 and ECW_m2644 and ECW_m2645 | -
GALCTNLt2pp: L-galactonate transport via proton symport (periplasm) | H+ [periplasm] + L-Galactonate [periplasm] -> H+ [cytosol] + L-Galactonate [cytosol] | several | - | ECW_m4716 | -
GALCTNt2pp: D-galactonate transport via proton symport (periplasm) | H+ [periplasm] + D-Galactonate [periplasm] -> H+ [cytosol] + D-Galactonate [cytosol] | several | - | ECW_m3990 | -
GALCTt2rpp: D-galactarte transport via proton symport, reversible (periplasm) | H+ [periplasm] + D-Galactarate [periplasm] <-> H+ [cytosol] + D-Galactarate [cytosol] | several | - | ECW_m2998 or ECW_m3395 | -
GALTptspp: Galactitol transport via PEP:Pyr PTS (periplasm) | Phosphoenolpyruvate [cytosol] + Galactitol [periplasm] -> Pyruvate [cytosol] + Galactitol 1-phosphate [cytosol] | several | - | ECW_m2295 and ECW_m2294 and ECW_m2293 and ECW_m2644 and ECW_m2645 | -
GSNt2pp: Guanosine transport in via proton symport (periplasm) | H+ [periplasm] + Guanosine [periplasm] -> H+ [cytosol] + Guanosine [cytosol] | several | - | ECW_m3222 | -
GLCNt2rpp: D-gluconate transport via proton symport, reversible (periplasm) | H+ [periplasm] + D-Gluconate [periplasm] <-> H+ [cytosol] + D-Gluconate [cytosol] | several | - | ECW_m4678 or ECW_m3695 or ECW_m3673 or ECW_m4625 | -
GLCRt2rpp: D-glucarate transport via proton symport, reversible (periplasm) | H+ [periplasm] + D-Glucarate [periplasm] <-> H+ [cytosol] + D-Glucarate [cytosol] | several | - | ECW_m3395 or ECW_m2998 | -
GLUabcpp: L-glutamate transport via ABC system (periplasm) | H2O [cytosol] + ATP [cytosol] + L-Glutamate [periplasm] -> ADP [cytosol] + Phosphate [cytosol] + L-Glutamate [cytosol] + H+ [cytosol] | several | 3.6.3.21 | ECW_m0710 and ECW_m0708 and ECW_m0707 and ECW_m0706 | -
GLUt2rpp: L-glutamate transport via proton symport, reversible (periplasm) | H+ [periplasm] + L-Glutamate [periplasm] <-> L-Glutamate [cytosol] + H+ [cytosol] | several | - | ECW_m4443 | -
GLUABUTt7pp: 4-aminobutyrate/glutamate antiport (periplasm) | 4-Aminobutanoate [cytosol] + L-Glutamate [periplasm] <-> L-Glutamate [cytosol] + 4-Aminobutanoate [periplasm] | several | - | ECW_m1620 | -
ABUTt2pp: 4-aminobutyrate transport in via proton symport (periplasm) | H+ [periplasm] + 4-Aminobutanoate [periplasm] -> H+ [cytosol] + 4-Aminobutanoate [cytosol] | several | - | ECW_m2860 | -
GLCURt2rpp: D-glucuronate transport via proton symport, reversible (periplasm) | H+ [periplasm] + D-Glucuronate [periplasm] <-> H+ [cytosol] + D-Glucuronate [cytosol] | several | - | ECW_m4218 or ECW_m3360 | -
GLCabcpp: D-glucose transport via ABC system (periplasm) | H2O [cytosol] + ATP [cytosol] + D-Glucose [periplasm] -> ADP [cytosol] + Phosphate [cytosol] + H+ [cytosol] + D-Glucose [cytosol] | several | 3.6.3.17 | ECW_m2350 and ECW_m2351 and ECW_m2349 | -
GLCptspp: D-glucose transport via PEP:Pyr PTS (periplasm) | Phosphoenolpyruvate [cytosol] + D-Glucose [periplasm] -> Pyruvate [cytosol] + D-Glucose 6-phosphate [cytosol] | several | - | (ECW_m2646 and ECW_m1787 and ECW_m2644 and ECW_m2645) or (ECW_m2646 and ECW_m1209 and ECW_m2644 and ECW_m2645) or (ECW_m1987 and ECW_m1988 and ECW_m1989 and ECW_m2644 and ECW_m2645) | -
GLCt2pp: D-glucose transport in via proton symport (periplasm) | H+ [periplasm] + D-Glucose [periplasm] -> H+ [cytosol] + D-Glucose [cytosol] | several | - | ECW_m3201 | -
GLUt4pp: Na+/glutamate symport (periplasm) | Sodium [periplasm] + L-Glutamate [periplasm] -> L-Glutamate [cytosol] + Sodium [cytosol] | several | - | ECW_m3930 | -
GUAt2pp: Guanine transport in via proton symport (periplasm) | H+ [periplasm] + Guanine [periplasm] -> H+ [cytosol] + Guanine [cytosol] | several | - | ECW_m3931 | -
GUAtpp: Guanine transport via diffusion (periplasm) | Guanine [periplasm] <-> Guanine [cytosol] | several | - | - | -
GLNabcpp: L-glutamine transport via ABC system (periplasm) | H2O [cytosol] + ATP [cytosol] + L-Glutamine [periplasm] -> ADP [cytosol] + L-Glutamine [cytosol] + Phosphate [cytosol] + H+ [cytosol] | several | 3.6.3.21 | ECW_m0867 and ECW_m0866 and ECW_m0865 | -
H2Otpp: H2O transport via diffusion (periplasm) | H2O [periplasm] <-> H2O [cytosol] | several | - | ECW_m0984 (can also be spontaneous) | -
H2St1pp: H2s transport (periplasm) | Hydrogen sulfide [cytosol] -> Hydrogen sulfide [periplasm] | several | - | none (spontaneous) | -
H2tpp: Hydrogen transport diffusion (periplasm) | Hydrogen [periplasm] <-> Hydrogen [cytosol] | several | - | none (spontaneous) | -
GLYALDtpp: Glyceraldehyde facilitated diffusion (periplasm) | D-Glyceraldehyde [periplasm] <-> D-Glyceraldehyde [cytosol] | several | - | ECW_m4279 | -
GLYBabcpp: Glycine betaine transport via ABC system (periplasm) | H2O [cytosol] + ATP [cytosol] + Glycine betaine [periplasm] -> ADP [cytosol] + Phosphate [cytosol] + H+ [cytosol] + Glycine betaine [cytosol] | several | - | ECW_m2330 and ECW_m2331 and ECW_m2332 and ECW_m2333 | -
HISabcpp: L-histidine transport via ABC system (periplasm) | H2O [cytosol] + ATP [cytosol] + L-Histidine [periplasm] -> ADP [cytosol] + L-Histidine [cytosol] + Phosphate [cytosol] + H+ [cytosol] | several | 3.6.3.21 | ECW_m2498 and ECW_m2496 and ECW_m2495 and ECW_m2497 | -
HISt2rpp: L-histidine reversible transport via proton symport (periplasm) | H+ [periplasm] + L-Histidine [periplasm] <-> L-Histidine [cytosol] + H+ [cytosol] | several | - | ECW_m0109 | -
HCINNMt2rpp: 3-hydroxycinnamic acid transport via proton symport, reversible (periplasm) | H+ [periplasm] + 3-hydroxycinnamic acid [periplasm] <-> H+ [cytosol] + 3-hydroxycinnamic acid [cytosol] | several | - | ECW_m0431 | -
GLYBt2pp: Glycine betaine transport via proton symport (periplasm) | H+ [periplasm] + Glycine betaine [periplasm] -> H+ [cytosol] + Glycine betaine [cytosol] | several | - | ECW_m1970 or ECW_m4471 | -
HOMt2pp: L-homoserineserine efflux via proton symport | H+ [periplasm] + L-Homoserine [cytosol] -> H+ [cytosol] + L-Homoserine [periplasm] | several | - | ECW_m0869 or ECW_m4126 | -
GLYC2Pabcpp: Sn-Glycerol 2-phosphate transport via ABC system (periplasm) | H2O [cytosol] + ATP [cytosol] + Glycerol 2-phosphate [periplasm] -> ADP [cytosol] + Phosphate [cytosol] + H+ [cytosol] + Glycerol 2-phosphate [cytosol] | several | - | ECW_m3711 and ECW_m3712 and ECW_m3709 and ECW_m3710 | -
HPPPNt2rpp: 3-(3-hydroxyphenyl)propionate transport via proton symport, reversible (periplasm) | H+ [periplasm] + 3-(3-hydroxy-phenyl)propionate [periplasm] <-> H+ [cytosol] + 3-(3-hydroxy-phenyl)propionate [cytosol] | several | - | ECW_m0431 | -
GLYC3Pabcpp: Sn-Glycerol 3-phosphate transport via ABC system (periplasm) | H2O [cytosol] + ATP [cytosol] + Glycerol 3-phosphate [periplasm] -> ADP [cytosol] + Phosphate [cytosol] + H+ [cytosol] + Glycerol 3-phosphate [cytosol] | several | 3.6.3.20 | ECW_m3711 and ECW_m3712 and ECW_m3709 and ECW_m3710 | -
GLYC3Pt6pp: Glycerol-3-phosphate : phosphate antiporter (periplasm) | Phosphate [cytosol] + Glycerol 3-phosphate [periplasm] -> Phosphate [periplasm] + Glycerol 3-phosphate [cytosol] | several | - | ECW_m2434 | -
GLYCAt2rpp: D-glycerate transport via proton symport, reversible (periplasm) | H+ [periplasm] + (R)-Glycerate [periplasm] <-> H+ [cytosol] + (R)-Glycerate [cytosol] | several | - | ECW_m2998 or ECW_m3395 | -
HYXNtpp: Hypoxanthine transport (periplasm) | Hypoxanthine [periplasm] <-> Hypoxanthine [cytosol] | several | - | - | -
INOSTt4pp: Na+/myo-inositol symporter (periplasm) | Sodium [periplasm] + Myo-Inositol [periplasm] -> Sodium [cytosol] + Myo-Inositol [cytosol] | several | - | ECW_m3979 | -
INSt2pp: Inosine transport in via proton symport (periplasm) | H+ [periplasm] + Inosine [periplasm] -> H+ [cytosol] + Inosine [cytosol] | several | - | ECW_m3222 | -
ISETACabcpp: Isethionate transport via ABC system (periplasm) | H2O [cytosol] + ATP [cytosol] + Isethionic acid [periplasm] -> ADP [cytosol] + Phosphate [cytosol] + H+ [cytosol] + Isethionic acid [cytosol] | several | - | (ECW_m0439 and ECW_m0440 and ECW_m0441) or (ECW_m1046 and ECW_m1043 and ECW_m1044) | -
IDONt2rpp: L-idonate transport via proton symport, reversible (periplasm) | H+ [periplasm] + L-Idonate [periplasm] <-> H+ [cytosol] + L-Idonate [cytosol] | several | 3.6.3 | ECW_m4625 | -
K2L4Aabcpp: KDO(2)-lipid IV A transport via ABC system (periplasm) | H2O [cytosol] + ATP [cytosol] + KDO(2)-lipid IV(A) [cytosol] -> ADP [cytosol] + Phosphate [cytosol] + H+ [cytosol] + KDO(2)-lipid IV(A) [periplasm] | several | - | ECW_m1024 | -
ILEabcpp: L-isoleucine transport via ABC system (periplasm) | H2O [cytosol] + ATP [cytosol] + L-Isoleucine [periplasm] -> ADP [cytosol] + Phosphate [cytosol] + L-Isoleucine [cytosol] + H+ [cytosol] | several | - | ECW_m3713 and ECW_m3714 and ECW_m3716 and ECW_m3721 and ECW_m3715 | -
ILEt2rpp: L-isoleucine reversible transport via proton symport (periplasm) | H+ [periplasm] + L-Isoleucine [periplasm] <-> L-Isoleucine [cytosol] + H+ [cytosol] | several | - | ECW_m0470 | -
GLYCLTt2rpp: Glycolate transport via proton symport, reversible (periplasm) | H+ [periplasm] + Glycolate [periplasm] <-> H+ [cytosol] + Glycolate [cytosol] | several | - | ECW_m3882 or ECW_m3240 | -
L_LACt2rpp: L-lactate reversible transport via proton symport (periplasm) | H+ [periplasm] + L-Lactate [periplasm] <-> H+ [cytosol] + L-Lactate [cytosol] | several | - | ECW_m3882 or ECW_m3240 | -
GLYCLTt4pp: Glycolate transport via sodium symport (periplasm) | Sodium [periplasm] + Glycolate [periplasm] -> Sodium [cytosol] + Glycolate [cytosol] | several | - | ECW_m4433 | -
LIPOt2pp: Lipoate transport via proton symport (periplasm) | H+ [periplasm] + Lipoate [periplasm] -> H+ [cytosol] + Lipoate [cytosol] | several | - | - | -
LALADGLUtpp: L-alanyl-D-glutamate transport in via proton symport (periplasm) | H+ [periplasm] + L-alanine-D-glutamate [periplasm] -> H+ [cytosol] + L-alanine-D-glutamate [cytosol] | several | - | ECW_m1802 or ECW_m3755 or ECW_m4491 or ECW_m0763 | -